# Cardiolipin Biosynthesis CL(15:0/15:1(9Z)/18:1(11Z)/24:1(9Z)) (SMP0010851, PW011709)

Organism: Saccharomyces cerevisiae
Category: Metabolic

## Description
The biosynthesis of cardiolipin (CL) begins in the endoplasmic reticulum. Glycerone phosphate interacts with an NADPH resulting in the release of NADP and glycerol 3-phosphate. Glycerol 3-phosphate reacts with glycerol-3-phosphate O-acyltransferase resulting in the release of 1-acyl-sn-glycerol 3-phosphate (lysophosphatidic acid or LysoPA). The resulting compound reacts with an acyl-CoA via lysophosphatidate acyltransferase, resulting in the release of a phosphatidic acid (PA or 1,2-diacyl-sn-glycerol 3-phosphate). Phosphatidic acid is transported to the mitochondrial outer membrane. Once in, it gets transported into the mitochondrial inner membrane. The phosphatidic acid reacts with cytidine triphosphate through a phosphatidate cytidyltransferase resulting in the release of a CDP-diacylglycerol (CDP-DG). The resulting compound reacts with a glycerol 3-phosphate through a CDP-diacylglycerol-glycerol-3-phosphate 3-phosphatidyltransferase resulting in the release of cytidine monophosphate and phosphatidylglycerophosphate (PGP). PGP reacts with phosphatidylglycerophosphatase GEP4 resulting in the release of phosphatidylglycerol (PG). PG reacts with a CDP-DG through a cardiolipin synthase resulting in the release of CL and cytidine monophosphate. Cardiolipin remodelling begins with the removal of an acyl chain to form 1-monolysocardiolipin (1-MLCL) via the lipase Cld1p. This is followed by the enzyme Taz1p transferring an acyl chain from a phospholipid (e.g. phosphatidylcholine) to reform cardiolipin.

## Steps
1. Hydrogen Ion + Glycerone phosphate + NADPH => NADP + Glycerol 3-phosphate
2. (2E)-Hexadecenoyl-CoA + Glycerol 3-phosphate => Coenzyme A + 1-palmitoylglycerol 3-phosphate; catalysed by Glycerol-3-phosphate O-acyltransferase (GPT2, SCT1)
3. Palmityl-CoA + 1-palmitoylglycerol 3-phosphate => Coenzyme A + PA(15:0/15:1(9Z)); catalysed by oleoyl-CoA: lysophosphatidate acyltransferase (LOA1, ALE1, TGL4, SLC1, TGL5)
4. Transport: PA(15:0/15:1(9Z)) [Mitochondrial Outer Membrane] => PA(15:0/15:1(9Z)) [Inner Membrane]; transporter: Ups1/Mdm35p heterodimer (UPS1, MDM35)
5. Transport: PA(15:0/15:1(9Z)) [Endoplasmic Reticulum] => PA(15:0/15:1(9Z)) [Mitochondrial Outer Membrane]; transporter: ERMES COMPLEX (MMM1, MDM12, MDM10, MDM34)
6. PA(15:0/15:1(9Z)) + Cytidine triphosphate + Hydrogen Ion => CDP-DG(15:0/15:1(9Z)) + Pyrophosphate; catalysed by Phosphatidate cytidylyltransferase (CDS1, TAM41); EC 2.7.7.41
7. CDP-DG(15:0/15:1(9Z)) + Glycerol 3-phosphate => PGP(15:0/15:1(9Z)) + Cytidine monophosphate + Hydrogen Ion; catalysed by CDP-diacylglycerol--glycerol-3-phosphate 3-phosphatidyltransferase (PGS1); EC 2.7.8.5
8. PGP(15:0/15:1(9Z)) + Water => PG(15:0/15:1(9Z)) + Phosphate; catalysed by Phosphatidylglycerophosphatase GEP4, mitochondrial (GEP4); EC 3.1.3.27
9. PG(15:0/15:1(9Z)) + CDP-DG(18:1(11Z)/24:1(9Z)) => Cytidine monophosphate + Hydrogen Ion + CL(15:0/15:1(9Z)/18:1(11Z)/24:1(9Z)); catalysed by Cardiolipin synthase (CMP-forming) (CRD1); EC 2.7.8.41
10. CL(15:0/15:1(9Z)/18:1(11Z)/24:1(9Z)) => CL(15:0/15:1(9Z)/18:1(11Z)/24:1(9Z)) (the change is not specified)
11. CL(15:0/15:1(9Z)/18:1(11Z)/24:1(9Z)) => 1-MLCL(0:0/16:0/16:0/16:0); catalysed by lipase Cldp1 (CENPK1137D_3078)
12. 1-MLCL(0:0/16:0/16:0/16:0) => 2-MLCL(16:0/16:0/16:0/0:0)
13. 2-MLCL(16:0/16:0/16:0/0:0) => 2-MLCL(16:0/16:0/16:0/0:0) (the change is not specified)
14. 2-MLCL(16:0/16:0/16:0/0:0) => CL(15:0/15:1(9Z)/18:1(11Z)/24:1(9Z)); catalysed by transacylase Taz1p (CENPK1137D_1833)

## Proteins
Glycerol-3-phosphate O-acyltransferase 2 (GPT2, P36148); Glycerol-3-phosphate O-acyltransferase 1 (SCT1, P32784); acyl-CoA:lyso-phospholipid acyltransferase (ALE1, Q08548); Probable 1-acyl-sn-glycerol-3-phosphate acyltransferase (SLC1, P33333); Lipase 4 (TGL4, P36165); Lysophosphatidic acid:oleoyl-CoA acyltransferase 1 (LOA1, Q06508); Lipase 5 (TGL5, Q12043); CDP-diacylglycerol--glycerol-3-phosphate 3-phosphatidyltransferase (PGS1, P25578); Phosphatidate cytidylyltransferase, mitochondrial (TAM41, P53230); Phosphatidylglycerophosphatase GEP4, mitochondrial (GEP4, P38812); Protein UPS1, mitochondrial (UPS1, Q05776); Mitochondrial distribution and morphology protein 34 (MDM34, P53083); Phosphatidate cytidylyltransferase (CDS1, P38221); Mitochondrial distribution and morphology protein 35 (MDM35, O60200); Maintenance of mitochondrial morphology protein 1 (MMM1, P41800); Mitochondrial distribution and morphology protein 10 (MDM10, P18409); Mitochondrial distribution and morphology protein 12 (MDM12, Q92328); Cardiolipin synthase (CMP-forming) (CRD1, Q07560); lipase Cldp1 (CENPK1137D_3078, N1P9W4); transacylase Taz1p (CENPK1137D_1833, N1NWI7)

## Metabolites
(2E)-Hexadecenoyl-CoA; 1-MLCL(0:0/16:0/16:0/16:0); 1-palmitoylglycerol 3-phosphate; 2-MLCL(16:0/16:0/16:0/0:0); CDP-DG(15:0/15:1(9Z)); CDP-DG(18:1(11Z)/24:1(9Z)); CL(15:0/15:1(9Z)/18:1(11Z)/24:1(9Z)); Coenzyme A; Cytidine monophosphate; Cytidine triphosphate; Glycerol 3-phosphate; Glycerone phosphate; Hydrogen Ion; NADP; NADPH; PA(15:0/15:1(9Z)); PG(15:0/15:1(9Z)); PGP(15:0/15:1(9Z)); Palmityl-CoA; Phosphate; Pyrophosphate; Water